One subsystem of output_orthofinder_from_UTI89 (PaulineGHG/aucomana), a genome-scale metabolic model of an organism or community that the file does not name: 3 reactions and 4 genes.

reaction | equation | compartment | EC | gene rule | PMID
CobT, subunit of dimethylbenzimidazole phosphoribosyltransferase | β-nicotinate D-ribonucleotide + 5-methylbenzimidazole => 5-methylbenzimidazole ribotide phosphate + nicotinate + H+ | cytosol | - | (LF82_0336) or (LF82_2726) | -
cobalamin 5'-phosphate synthase / cobalamin synthase | adenosylcobinamide-GDP + 5-methylbenzimidazole ribotide phosphate => Coα-[α-(5-methylbenzimidazolyl)]-Coβ-adenosylcobamide 5'-phosphate + GMP + H+ | cytosol | - | LF82_0335 | -
alpha-ribazole-5'-phosphate phosphatase | Coα-[α-(5-methylbenzimidazolyl)]-Coβ-adenosylcobamide 5'-phosphate + H2O => Coα-[α-(5-methylbenzimidazolyl)]-Coβ-adenosylcobamide + phosphate | cytosol | - | LF82_0334 | -

Genes: LF82_0336, LF82_2726, LF82_0335, LF82_0334

Subsystem: 5-methylbenzimidazolyl adenosylcobamide biosynthesis from adenosylcobinamide-GDP